Unassigned in Staphylococcus aureus subsp aureus CGS00
Subsystem of AGORA2 Staphylococcus aureus subsp aureus CGS00, a genome-scale metabolic model of Staphylococcus aureus subsp aureus CGS00, version 2.01. It holds 5 reactions and 5 genes.

1. Propanoate:CoA ligase (AMP-forming) irreversible (r0318i)
   ATP + H+ + Propionate → Propinol adenylate + Diphosphate  (cytosol)
   Genes: CGSSA00_RS16915

2. Propinol Adenylate:Coa Ligase (AMP-Forming) Ec:6.2.1.17 Ec:6.2.1.1 (r0220)
   Propinol adenylate + CoA ⇌ AMP + H+ + Propanoyl-CoA  (cytosol)
   Genes: CGSSA00_RS16915

3. ATP:(R)-Glycerate 3-Phosphotransferase Ec:2.7.1.31 (r0339)
   ATP + D-glycerate → 3-Phospho-D-glycerate + ADP + H+  (cytosol)
   Genes: CGSSA00_RS21705 or CGSSA00_RS29265 or CGSSA00_RS18060

4. Isocitrate:NADP+ Oxidoreductase (Decarboxylating) Ec:1.1.1.42 (r0422)
   Isocitrate + NADP+ ⇌ oxalatosuccinate(3-) + H+ + NADPH  (cytosol)
   Genes: CGSSA00_RS16700

5. Oxalosuccinate:NADP+ Oxidoreductase (Decarboxylating) Ec:1.1.1.42 (r0082)
   oxalatosuccinate(3-) + H+ → 2-Oxoglutarate + CO2  (cytosol)
   Genes: CGSSA00_RS16700